The Consensus Genome-Scale Metabolic Model of Yeast (hongzhonglu/digital_cell_course): Transport [c, m]
Organism: Saccharomyces cerevisiae S288C
110 reactions and 27 genes.

- 3-hexaprenyl-4,5-dihydroxybenzoic acid [cytoplasm] <=> 3-hexaprenyl-4,5-dihydroxybenzoic acid [mitochondrion]. 3-hexaprenyl-4,5-dihydroxybenzoate transport, no gene assigned. PMID 11583838.
- ADP [cytoplasm] + ATP [mitochondrion] <=> ADP [mitochondrion] + ATP [cytoplasm]. ADP/ATP transporter, encoded by PET9 [YBL030C] or AAC3 [YBR085W] or AAC1 [YMR056C]. PMID 22672422, 7003152, 14998997.
- citrate [cytoplasm] + phosphoenolpyruvate [mitochondrion] <=> citrate [mitochondrion] + phosphoenolpyruvate [cytoplasm]. citrate transport, encoded by CTP1 [YBR291C].
- CoA [cytoplasm] => CoA [mitochondrion]. coenzyme A transport, encoded by LEU5 [YHR002W]. PMID 11158296.
- CMP [mitochondrion] + CTP [cytoplasm] + H+ [cytoplasm] => CMP [cytoplasm] + CTP [mitochondrion] + H+ [mitochondrion]. CTP transport, encoded by RIM2 [YBR192W]. PMID 16844075.
- CMP [mitochondrion] + CTP [cytoplasm] + 2 H+ [cytoplasm] => CMP [cytoplasm] + CTP [mitochondrion] + 2 H+ [mitochondrion]. CTP/CMP antiport, encoded by RIM2 [YBR192W]. PMID 16194150.
- (R)-lactate [cytoplasm] + H+ [cytoplasm] => (R)-lactate [mitochondrion] + H+ [mitochondrion]. D-lactate transport, no gene assigned. PMID 14871487.
- (R)-lactate [cytoplasm] + pyruvate [mitochondrion] <=> (R)-lactate [mitochondrion] + pyruvate [cytoplasm]. D-lactate/pyruvate antiport, no gene assigned. PMID 14871487.
- H+ [cytoplasm] + pyruvate [cytoplasm] => H+ [mitochondrion] + pyruvate [mitochondrion]. pyruvate transport, encoded by (MPC1 [YGL080W] and MPC3 [YGR243W]) or (MPC1 [YGL080W] and MPC2 [YHR162W]). PMID 22628558.
- iron(2+) [cytoplasm] => iron(2+) [mitochondrion]. iron (II) transport, encoded by MRS3 [YJL133W] or MRS4 [YKR052C]. PMID 9660806.
- isopentenyl diphosphate [cytoplasm] <=> isopentenyl diphosphate [mitochondrion]. isopentenyl diphosphate transport, no gene assigned. PMID 11583838.
- L-glutamate [cytoplasm] => L-glutamate [mitochondrion]. L-glutamate transport, encoded by AGC1 [YPR021C]. PMID 14622413.
- (S)-malate [cytoplasm] + phosphate [mitochondrion] => (S)-malate [mitochondrion] + phosphate [cytoplasm]. malate transport, encoded by DIC1 [YLR348C].
- NAD [cytoplasm] => NAD [mitochondrion]. NAD transport, encoded by YEA6 [YEL006W] or YIA6 [YIL006W]. PMID 16291748, 9169870.
- H+ [cytoplasm] + ornithine [mitochondrion] => H+ [mitochondrion] + ornithine [cytoplasm]. ornithine transport, encoded by ORT1 [YOR130C]. PMID 10428783.
- pentaprenyl diphosphate [cytoplasm] <=> pentaprenyl diphosphate [mitochondrion]. pentaprenyl diphosphate transport, no gene assigned. PMID 11583838.
- S-adenosyl-L-methionine [cytoplasm] <=> S-adenosyl-L-methionine [mitochondrion]. S-adenosyl-L-methionine transport, encoded by PET8 [YNL003C]. PMID 14609944.
- phosphate [mitochondrion] + succinate [cytoplasm] => phosphate [cytoplasm] + succinate [mitochondrion]. succinate transport, encoded by DIC1 [YLR348C].
- fumarate [mitochondrion] + succinate [cytoplasm] => fumarate [cytoplasm] + succinate [mitochondrion]. succinate-fumarate transport, encoded by SFC1 [YJR095W]. PMID 9395087.
- FMN [mitochondrion] + H+ [cytoplasm] + UMP [mitochondrion] + UTP [cytoplasm] => FMN [cytoplasm] + H+ [mitochondrion] + UMP [cytoplasm] + UTP [mitochondrion]. UTP transport, encoded by RIM2 [YBR192W]. PMID 16844075.
- 2 H+ [cytoplasm] + UMP [mitochondrion] + UTP [cytoplasm] => 2 H+ [mitochondrion] + UMP [cytoplasm] + UTP [mitochondrion]. UTP/UMP antiport, encoded by RIM2 [YBR192W]. PMID 16194150.
- 7-phospho-2-dehydro-3-deoxy-D-arabino-heptonic acid [cytoplasm] <=> 7-phospho-2-dehydro-3-deoxy-D-arabino-heptonic acid [mitochondrion]. 2-dehydro-3-deoxy-D-arabino-heptonate7-phohsphate transport, no gene assigned.
- 2-dehydropantoate [cytoplasm] <=> 2-dehydropantoate [mitochondrion]. 2-dehydropantoate transport, no gene assigned.
- 2-isopropylmalate [cytoplasm] <=> 2-isopropylmalate [mitochondrion]. 2-isopropylmalate transport, encoded by OAC1 [YKL120W].
- 2-methylbutanol [cytoplasm] <=> 2-methylbutanol [mitochondrion]. 2-methyl-1-butanol transport, no gene assigned.
- 2-methylbutanal [cytoplasm] <=> 2-methylbutanal [mitochondrion]. 2-methylbutanal transport, no gene assigned.
- isobutyraldehyde [cytoplasm] <=> isobutyraldehyde [mitochondrion]. 2-methylpropanal transport, no gene assigned.
- 2-oxobutanoate [cytoplasm] <=> 2-oxobutanoate [mitochondrion]. 2-oxobutanoate transporter, encoded by AQR1 [YNL065W] or JEN1 [YKL217W].
- 2-phenylethanol [mitochondrion] <=> 2-phenylethanol [cytoplasm]. 2-phenylethanol transport, no gene assigned.
- (2S)-2-isopropyl-3-oxosuccinate [cytoplasm] <=> (2S)-2-isopropyl-3-oxosuccinate [mitochondrion]. 3-carboxy-4-methyl-2-oxopentanoate transport, no gene assigned.
- (S)-3-methyl-2-oxopentanoate [cytoplasm] <=> (S)-3-methyl-2-oxopentanoate [mitochondrion]. 3-methyl-2-oxopentanoate transport, no gene assigned.
- 3-methylbutanal [cytoplasm] <=> 3-methylbutanal [mitochondrion]. 3-methylbutanal transport, no gene assigned. MetaNetX ID curated (PR #220)
- 3-hexaprenyl-4-hydroxybenzoic acid [cytoplasm] <=> 3-hexaprenyl-4-hydroxybenzoic acid [mitochondrion]. 3-octaprenyl-4-hydroxybenzoate transport, no gene assigned.
- 4-aminobenzoate [cytoplasm] <=> 4-aminobenzoate [mitochondrion]. 4-aminobenzoate transport, no gene assigned.
- 4-aminobutanal [cytoplasm] <=> 4-aminobutanal [mitochondrion]. 4-aminobutanal transport, no gene assigned.
- gamma-aminobutyrate [cytoplasm] <=> gamma-aminobutyrate [mitochondrion]. 4-aminobutyrate transport, no gene assigned.
- 4-hydroxy-2-oxoglutarate [cytoplasm] <=> 4-hydroxy-2-oxoglutarate [mitochondrion]. 4-hydroxy-2-oxoglutarate transport, no gene assigned.
- 4-hydroxybenzoate [cytoplasm] <=> 4-hydroxybenzoate [mitochondrion]. 4-hydroxybenzoate transport, no gene assigned.
- 5-aminolevulinate [cytoplasm] <=> 5-aminolevulinate [mitochondrion]. 5-aminolevulinate transport, no gene assigned.
- acetaldehyde [mitochondrion] <=> acetaldehyde [cytoplasm]. acetaldehyde transport, no gene assigned.
- adenine [cytoplasm] <=> adenine [mitochondrion]. adenine transport, no gene assigned.
- L-asparagine [cytoplasm] => L-asparagine [mitochondrion]. asparagine transport, encoded by GNP1 [YDR508C].
- CO2 [cytoplasm] <=> CO2 [mitochondrion]. CO2 transport, no gene assigned.
- D-erythrose 4-phosphate [cytoplasm] <=> D-erythrose 4-phosphate [mitochondrion]. D-erythrose 4-phosphate transport, no gene assigned.
- 7,8-dihydroneopterin [cytoplasm] <=> 7,8-dihydroneopterin [mitochondrion]. dhnpt transport, no gene assigned.
- dihydrofolic acid [cytoplasm] <=> dihydrofolic acid [mitochondrion]. dihydrofolate transport, no gene assigned.
- 7,8-dihydropteroate [cytoplasm] <=> 7,8-dihydropteroate [mitochondrion]. dihydropteroate transport, no gene assigned. MetaNetX ID curated (PR #220)
- dihydroxyacetone phosphate [mitochondrion] <=> dihydroxyacetone phosphate [cytoplasm]. dihydroxyacetone phosphate transport, no gene assigned. PMID 22672422.
- ethanol [cytoplasm] <=> ethanol [mitochondrion]. ethanol transport, mitochondrial, no gene assigned.
- farnesyl diphosphate [cytoplasm] <=> farnesyl diphosphate [mitochondrion]. farnesyl diphosphate transport, no gene assigned.
- formate [mitochondrion] => formate [cytoplasm]. formate transport, no gene assigned.
- glycerol 3-phosphate [cytoplasm] <=> glycerol 3-phosphate [mitochondrion]. glycerol-3-phosphate shuttle, no gene assigned. PMID 22672422.
- L-glycine [cytoplasm] <=> L-glycine [mitochondrion]. glycine transport, encoded by YMC1 [YPR058W].
- glycolaldehyde [cytoplasm] <=> glycolaldehyde [mitochondrion]. glycoaldehyde transport, no gene assigned.
- guanine [cytoplasm] <=> guanine [mitochondrion]. guanine transport, no gene assigned.
- guanosine [cytoplasm] => guanosine [mitochondrion]. guanosine transport, no gene assigned.
- 3-hydroxy-3-methylglutaryl-CoA [cytoplasm] <=> 3-hydroxy-3-methylglutaryl-CoA [mitochondrion]. hydroxymethylglutaryl-CoA transport, no gene assigned.
- indol-3-ylacetaldehyde [cytoplasm] <=> indol-3-ylacetaldehyde [mitochondrion]. indole-3-acetaldehyde transport, no gene assigned.
- indole-3-acetate [cytoplasm] <=> indole-3-acetate [mitochondrion]. indole-3-acetate transport, no gene assigned.
- isoamylol [cytoplasm] <=> isoamylol [mitochondrion]. isoamyl alcohol transport, no gene assigned.
- isobutanol [cytoplasm] <=> isobutanol [mitochondrion]. isobutyl alcohol transport, no gene assigned.
- L-alanine [mitochondrion] => L-alanine [cytoplasm]. L-alanine transport, no gene assigned.
- erythro-4-hydroxy-L-glutamic acid [cytoplasm] <=> erythro-4-hydroxy-L-glutamic acid [mitochondrion]. L-erythro-4-hydroxyglutamate transport, no gene assigned.
- L-isoleucine [mitochondrion] => L-isoleucine [cytoplasm]. L-isoleucine transport, no gene assigned.
- L-proline [cytoplasm] <=> L-proline [mitochondrion]. L-proline transport, no gene assigned.
- L-methionine [mitochondrion] => L-methionine [cytoplasm]. methionine transport, encoded by GNP1 [YDR508C].
- ammonium [cytoplasm] <=> ammonium [mitochondrion]. NH3 transport, no gene assigned.
- oxygen [cytoplasm] <=> oxygen [mitochondrion]. O2 transport, no gene assigned.
- pantetheine 4'-phosphate [cytoplasm] <=> pantetheine 4'-phosphate [mitochondrion]. panthetheine 4'-phosphate transport, no gene assigned.
- phenylacetaldehyde [cytoplasm] <=> phenylacetaldehyde [mitochondrion]. phenylacetaldehyde transport, no gene assigned.
- L-phenylalanine [cytoplasm] => L-phenylalanine [mitochondrion]. phenylalanine transport, no gene assigned.
- protoporphyrinogen [cytoplasm] <=> protoporphyrinogen [mitochondrion]. protoporphyrinogen IX transport, no gene assigned.
- PRPP [cytoplasm] <=> PRPP [mitochondrion]. PRPP transport, no gene assigned.
- diphosphate [cytoplasm] <=> diphosphate [mitochondrion]. pyrophosphate transport, no gene assigned.
- quinolinate [cytoplasm] <=> quinolinate [mitochondrion]. quinolinate transport, no gene assigned.
- riboflavin [cytoplasm] => riboflavin [mitochondrion]. riboflavin transport, no gene assigned.
- S-adenosyl-L-homocysteine [cytoplasm] <=> S-adenosyl-L-homocysteine [mitochondrion]. S-adenosyl-L-homocysteine transport, no gene assigned.
- L-serine [cytoplasm] <=> L-serine [mitochondrion]. serine transport, encoded by GNP1 [YDR508C].
- L-threonine [cytoplasm] => L-threonine [mitochondrion]. threonine transport, encoded by GNP1 [YDR508C].
- L-tryptophan [cytoplasm] => L-tryptophan [mitochondrion]. tryptophan transport, no gene assigned.
- tryptophol [cytoplasm] <=> tryptophol [mitochondrion]. tryptophol transport, no gene assigned.
- L-tyrosine [cytoplasm] => L-tyrosine [mitochondrion]. tyrosine transport, no gene assigned.
- L-valine [cytoplasm] <=> L-valine [mitochondrion]. valine transport, no gene assigned.
- H2O [cytoplasm] <=> H2O [mitochondrion]. water diffusion, no gene assigned.
- H+ [cytoplasm] => H+ [mitochondrion]. proton leak, no gene assigned. PMID 22672422.
- heme a [mitochondrion] <=> heme a [cytoplasm]. heme a transport, no gene assigned.
- Mg(2+) [cytoplasm] <=> Mg(2+) [mitochondrion]. Magnesium transporter MRS2, mitochondrial (RNA-splicing protein MRS2), encoded by MRS2 [YOR334W] or MFM1 [YPL060W]. added after new annotation (PR #142)
- N-acetyl-L-glutamate [cytoplasm] <=> N-acetyl-L-glutamate [mitochondrion]. N-acetyl-L-glutamate transport, no gene assigned. added after the Biolog update (PR #149); N-acetyl-L-glutamate_N Source
- H+ [cytoplasm] + nicotinate [cytoplasm] <=> H+ [mitochondrion] + nicotinate [mitochondrion]. nicotinate transport, no gene assigned. added after Gapfilling (PR #185); seed:rxn12806; unknown transporter
- ATP [cytoplasm] + H2O [cytoplasm] + propionyl-CoA [cytoplasm] => ADP [mitochondrion] + H+ [mitochondrion] + phosphate [mitochondrion] + propionyl-CoA [mitochondrion]. propionyl-CoA transport, no gene assigned. added after Gapfilling (PR #185); unknown transporter
- oleate [cytoplasm] <=> oleate [mitochondrion]. oleate transport, no gene assigned. added after Gapfilling (PR #185); rhea:33655; unknown transporter
- L-glutamine [cytoplasm] <=> L-glutamine [mitochondrion]. L-glutamine transport, no gene assigned. added after Gapfilling (PR #185); seed:rxn08625; unknown transporter
- O-acetyl-L-serine [cytoplasm] <=> O-acetyl-L-serine [mitochondrion]. O-acetyl-L-serine transport, no gene assigned. added after Gapfilling (PR #185); rhea:29659;unknown transporter
- hydrogen sulfide [cytoplasm] <=> hydrogen sulfide [mitochondrion]. hydrogen sulfide transport, no gene assigned. added after Gapfilling (PR #185); seed:rxn08689; unknown transporter
- H+ [cytoplasm] + L-cysteinylglycine [cytoplasm] <=> H+ [mitochondrion] + L-cysteinylglycine [mitochondrion]. L-cysteinylglycine transport, no gene assigned. added after Gapfilling (PR #185); seed:rxn05529; unknown transporter
- thiosulfate [cytoplasm] <=> thiosulfate [mitochondrion]. thiosulfate transport, no gene assigned. added after Gapfilling (PR #185); rhea:32807; unknown transporter
- sulphite [cytoplasm] <=> sulphite [mitochondrion]. sulphite transport, no gene assigned. added after Gapfilling (PR #185); seed:rxn09260; unknown transporter
- ethyl hexanoate [mitochondrion] <=> ethyl hexanoate [cytoplasm]. ethyl hexanoate transport, mitochondrial, no gene assigned. added for FA ester pathways (PR #190)
- ethyl octanoate [mitochondrion] <=> ethyl octanoate [cytoplasm]. ethyl octanoate transport, mitochondrial, no gene assigned. added for FA ester pathways (PR #190)
- ethyl butanoate [mitochondrion] <=> ethyl butanoate [cytoplasm]. ethyl butanoate transport, mitochondrial, no gene assigned. added for FA ester pathways (PR #190)
- hexyl acetate [mitochondrion] => hexyl acetate [cytoplasm]. hexyl acetate transport, mitochondrial, no gene assigned. added for FA ester pathways (PR #190)
- ethyl decanoate [mitochondrion] => ethyl decanoate [cytoplasm]. ethyl decanoate transport, mitochondrial, no gene assigned. added for FA ester pathways (PR #190)
- ethyl acetate [mitochondrion] => ethyl acetate [cytoplasm]. ethyl acetate transport, mitochondrial, no gene assigned. added for FA ester pathways (PR #190)
- propanol [mitochondrion] <=> propanol [cytoplasm]. 1-propyl alcohol transport, mitochondrial, no gene assigned. added for FA ester pathways (PR #190)
- methionol [mitochondrion] <=> methionol [cytoplasm]. methionol transport, mitochondrial, no gene assigned. added for FA ester pathways (PR #190)
- tyrosol [mitochondrion] <=> tyrosol [cytoplasm]. tyrosol transport, mitochondrial, no gene assigned. added for FA ester pathways (PR #190)
- ethyl propionate [mitochondrion] <=> ethyl propionate [cytoplasm]. ethyl propionate transport, mitochondrial, no gene assigned. added for FA ester pathways (PR #190)
- H+ [cytoplasm] + polyphosphate [cytoplasm] <=> H+ [mitochondrion] + polyphosphate [mitochondrion]. polyphosphate transport, c-m, no gene assigned. Volatile esters and polyphosphate curation (PR #337)
- 2-oxoadipic acid [mitochondrion] + 2-oxoglutarate [cytoplasm] <=> 2-oxoadipic acid [cytoplasm] + 2-oxoglutarate [mitochondrion]. 2-oxoadipate and 2-oxoglutarate transport, encoded by ODC2 [YOR222W] or ODC1 [YPL134C]. PMID 16844075, 11013234.
- (S)-malate [cytoplasm] + 2-oxoglutarate [mitochondrion] => (S)-malate [mitochondrion] + 2-oxoglutarate [cytoplasm]. oxoglutarate/malate exchange, encoded by ODC2 [YOR222W] or ODC1 [YPL134C]. PMID 16844075.